One subsystem of Prevotella_sp._TF2-5_[PrespTF25_FD]-draft (thh32/MiMiC2), a genome-scale metabolic model of Prevotella sp.: 3 reactions and 1 gene.

1. rxn04674, EC 2.1.1.163
   S-Adenosyl-L-methionine + Demethylphylloquinone → H+ + S-Adenosyl-homocysteine + Vitamin K1  (cytosol)
   Genes: scaffold00009_114005_113292

2. S-adenosylmethione:2-demthylmenaquinole methyltransferase (menaquinone 8), EC 2.1.1.163
   S-Adenosyl-L-methionine + 2-Demethylmenaquinol 8 → H+ + S-Adenosyl-homocysteine + Menaquinol 8  (cytosol)
   Genes: scaffold00009_114005_113292

3. RXN-9220, EC 2.1.1.163
   S-Adenosyl-L-methionine + 2-[(2E,6E,10E,14E,18E)-3,7,11,15,19,23-hexamethyltetracosa-2,6,10,14,18,22-hexaen-1-yl]naphthalene-1,4-diol → H+ + S-Adenosyl-homocysteine + Menaquinol6  (cytosol)
   Genes: scaffold00009_114005_113292

Subsystem: menaquinol-4 biosynthesis I